Oxidative phosphorylation - Halomonas sp. SF2003
KEGG pathway haf00190
Organism: Halomonas sp. SF2003 (Prokaryotes > Bacteria > other Gammaproteobacteria > Halomonas)
Projected from a reference pathway through KEGG orthologs, so not all of it need apply to this organism.
Class: Metabolism > Energy metabolism

[Reactions]
* Succinate + Quinone => Fumarate + Hydroquinone. Quinone + Succinate <=> Hydroquinone + Fumarate (R02164, EC 1.3.5.1). Catalysed by succinate dehydrogenase flavoprotein subunit: C8233_08555; succinate dehydrogenase iron-sulfur subunit: sdhB (C8233_08550); succinate dehydrogenase cytochrome b subunit: sdhC (C8233_08565); succinate dehydrogenase membrane anchor subunit: sdhD (C8233_08560).

[Other genes on the map]
* C8233_03480: hypothetical protein [K03885; EC 1.6.5.9]
* C8233_08015: NAD(P)/FAD-dependent oxidoreductase [K03885; EC 1.6.5.9]
* C8233_07535: cytochrome b [K00412]
* C8233_08890: protoheme IX farnesyltransferase [K02257; EC 2.5.1.141]
* cyoD (C8233_08895): cytochrome o ubiquinol oxidase subunit IV [K02300]
* C8233_06290: cytochrome c oxidase subunit 3 [K02276; EC 7.1.1.9]
* ctaD (C8233_06300): cytochrome c oxidase subunit I [K02274; EC 7.1.1.9]
* coxB (C8233_06305): cytochrome c oxidase subunit II [K02275; EC 7.1.1.9]
* C8233_06295: cytochrome c oxidase assembly protein [K02258]
* C8233_06270: cytochrome B [K02259; EC 1.17.99.9]
* C8233_09655: hypothetical protein [K00404; EC 7.1.1.9]
* C8233_09660: cytochrome-c oxidase, cbb3-type subunit II [K00405]
* cyoC (C8233_08900): cytochrome o ubiquinol oxidase subunit III [K02299]
* cyoB (C8233_08905): cytochrome o ubiquinol oxidase subunit I [K02298; EC 7.1.1.3]
* cyoA (C8233_08910): ubiquinol oxidase subunit II [K02297; EC 7.1.1.3]
* C8233_00840: cytochrome ubiquinol oxidase subunit I [K00425; EC 7.1.1.7]
* C8233_05520: cytochrome d terminal oxidase subunit 1 [K00425; EC 7.1.1.7]
* C8233_17540: cytochrome ubiquinol oxidase subunit I [K00425; EC 7.1.1.7]
* cydB (C8233_00845): cytochrome d ubiquinol oxidase subunit II [K00426; EC 7.1.1.7]
* cydB (C8233_05515): cytochrome d ubiquinol oxidase subunit II [K00426; EC 7.1.1.7]
* cydB (C8233_17535): cytochrome d ubiquinol oxidase subunit II [K00426; EC 7.1.1.7]
* C8233_05510: cytochrome bd-I oxidase subunit CydX [K00424; EC 7.1.1.7]
* C8233_00795: F0F1 ATP synthase subunit alpha [K02111; EC 7.1.2.2, 7.2.2.1]
* C8233_11325: F0F1 ATP synthase subunit alpha [K02111; EC 7.1.2.2, 7.2.2.1]
* C8233_00830: F0F1 ATP synthase subunit beta [K02112; EC 7.1.2.2, 7.2.2.1]
* atpD (C8233_11335): F0F1 ATP synthase subunit beta [K02112; EC 7.1.2.2, 7.2.2.1]
* C8233_00790: hypothetical protein [K02115]
* C8233_11330: F0F1 ATP synthase subunit gamma [K02115]
* C8233_11320: F0F1 ATP synthase subunit delta [K02113]
* C8233_00825: F0F1 ATP synthase subunit epsilon [K02114]
* C8233_11340: F0F1 ATP synthase subunit epsilon [K02114]
* C8233_00810: F0F1 ATP synthase subunit A [K02108]
* C8233_11305: F0F1 ATP synthase subunit A [K02108]
* C8233_00800: ATPase [K02109]
* C8233_11315: F0F1 ATP synthase subunit B [K02109]
* atpE (C8233_00805): ATP synthase F0 subunit C [K02110]
* C8233_11310: F0F1 ATP synthase subunit C [K02110]
* C8233_07015: inorganic diphosphatase [K01507; EC 3.6.1.1]
* ppk1 (C8233_13065): polyphosphate kinase 1 [K00937; EC 2.7.4.1]
* ppk2 (C8233_15625): polyphosphate kinase 2 [K22468; EC 2.7.4.34]

[Modules complete in this genome]
* Cytochrome bd ubiquinol oxidase (M00153)
* Succinate dehydrogenase, prokaryotes (M00149)
* Cytochrome c oxidase, prokaryotes (M00155)
* Cytochrome o ubiquinol oxidase (M00417)
* F-type ATPase, prokaryotes and chloroplasts (M00157)
